One subsystem of mko_add_from_modelseed (xinlia/BuildGEM), a genome-scale metabolic model of Methylomonas koyamae: 3 reactions.
The model file names no subsystems; reactions are grouped by the subsystem or pathway that their identifiers have in BiGG, VMH, KEGG or MetaCyc, so a group may be only a fragment of its pathway.

1. D-Lysine:2-oxocarboxylate aminotransferase, EC 2.6.1.21
   D-Lysine + 2-Oxo acid <=> 2-Oxo-6-aminocaproate + D-Amino acid  (cytosol)

2. glutarate-semialdehyde:NAD+ oxidoreductase, EC 1.2.1.20
   5-Oxopentanoate + H2O + NAD <=> Glutarate + NADH + 2 H+  (cytosol)

3. Butanoyl-CoA:(acceptor) 2,3-oxidoreductase, EC 1.3.1.44, 1.3.8.1
   Butyryl-CoA + NAD => NADH + H+ + Crotonyl-CoA  (cytosol)

Subsystem: Lysine degradation